Path2Models BMID000000142381: Polyketide sugar unit biosynthesis
Organism: Rhizobium tropici CIAT 899
4 reactions and 5 genes.
The model assigns no subsystems; reactions are grouped by the KEGG pathway of their KEGG reaction, so a group may be only a fragment of its pathway. Arrows are two-way because the pipeline did not curate directions.

reaction | equation | compartment | EC | gene rule | PMID
dTDP-6-deoxy-L-talose:NADP+ 4-oxidoreductase | H(+) + dTDP-4-dehydro-6-deoxy-L-mannose(2-) + NADPH <=> NADP(+) + dTDP-6-deoxy-beta-L-mannose | intracellular | 1.1.1.133, 1.1.1.134 | RTCIAT899_CH18315 | -
dTDP-4-dehydro-6-deoxy-D-glucose 3,5-epimerase | dTDP-4-dehydro-6-deoxy-L-mannose(2-) <=> dTDP-4-dehydro-6-deoxy-alpha-D-glucose | intracellular | 5.1.3.13 | RTCIAT899_CH18305 | -
dTDPglucose 4,6-hydro-lyase | H2O + dTDP-4-dehydro-6-deoxy-alpha-D-glucose <=> dTDP-alpha-D-glucose | intracellular | 4.2.1.46 | RTCIAT899_CH18320 or RTCIAT899_PC09015 | -
dTTP:alpha-D-glucose-1-phosphate thymidylyltransferase | H(+) + diphosphate(3-) + dTDP-alpha-D-glucose <=> H(+) + dTTP(3-) + alpha-D-glucose 1-phosphate(2-) | intracellular | 2.7.7.24, 2.7.7.33 | RTCIAT899_CH18310 | -